Reactions with no subsystem in Cyanothece sp. (strain PCC 8802) (part 1 of 4)
Subsystem of Path2Models BMID000000141964, a genome-scale metabolic model of Cyanothece sp. (strain PCC 8802). It holds 636 reactions and 481 genes.

1. Coenzyme B:coenzyme M:methanophenazine oxidoreductase, EC 1.8.98.1
   coenzyme M + Coenzyme B ⇌ CoM-S-S-CoB(4-)  (intracellular)
   Genes: Cyan8802_3151

2. MNXR8196_i, EC 1.8.98.1
   methanophenazine + coenzyme M + coenzyme B(3-) ⇌ CoM-S-S-CoB(4-) + dihydromethanophenazine  (intracellular)
   Genes: MetaCyc_GJC3_3181_MONOMER

3. citrate hydroxymutase, EC 4.2.1.3
   isocitrate(3-) ⇌ citrate  (intracellular)
   Genes: Cyan8802_1908

4. citrate oxaloacetate-lyase (forming acetate from the pro-S carboxymethyl group of citrate), EC 4.1.3.6
   citrate ⇌ acetate + oxaloacetate  (intracellular)
   Genes: Cyan8802_1408

5. O3-acetyl-L-serine:thiosulfate 2-amino-2-carboxyethyltransferase (reducing, L-cysteine-forming), EC 2.5.1.47, 2.5.1.49, 4.2.99.8
   H(+) + thioredoxin + trioxidosulfanidosulfate(1-) + O-acetyl-L-serine zwitterion ⇌ thioredoxin disulfide + acetate + L-cysteine zwitterion + HSO(3)(-)  (intracellular)
   Genes: Cyan8802_0444 or Cyan8802_2138

6. O-acetyl-L-homoserine:methanethiol 3-amino-3-carboxypropyltransferase, EC 2.5.1.49, 4.2.99.10
   H(+) + acetate + L-methionine zwitterion ⇌ methanethiol + O-acetyl-L-homoserine zwitterion  (intracellular)
   Genes: MetaCyc_GJC3_3650_MONOMER

7. RXN-14007
   1-methylthio-xylulose 5-phosphate: C6H11O7PS + 2 H(+) ⇌ 1-deoxy-D-xylulose 5-phosphate(2-) + methanethiol  (intracellular)

8. MNXR62620_i
   2 CO(2) + methanethiol + ethene ⇌ 4-methylthio-2-oxobutanoate + hydroxyl  (intracellular)

9. MNXR62621_i
   H(+) + Fe(2+) + hydrogen peroxide ⇌ Fe(3+) + H2O + hydroxyl  (intracellular)

10. MNXR62372_i
   H(+) + 8-oxo-dGTP ⇌ dGTP(3-) + hydroxyl  (intracellular)

11. MNXR62371_i
   H(+) + 8-oxo-GTP ⇌ GTP + hydroxyl  (intracellular)

12. MNXR24366_i
   H2O + dGTP(3-) + an oxidized flavodoxin ⇌ a reduced flavodoxin + GTP  (intracellular)

13. RXN-13837
   7-oxoheptanoyl-[acyl-carrier-protein]: + an oxidized flavodoxin + H2O ⇌ a pimelyl-[acp] + a reduced flavodoxin + H(+)  (intracellular)

14. MNXR21513_i, EC 3.1.1.85
   H(+) + a pimelyl-[acp] + methanol ⇌ a pimelyl-[acp] methyl ester + H2O  (intracellular)

15. MNXR21512_i, EC 1.3.1.10
   H(+) + an enoylpimelyl-[acp] methyl ester + NADPH ⇌ a pimelyl-[acp] methyl ester + NADP(+)  (intracellular)

16. squalene synthase, EC 2.5.1.21
   H(+) + 2 Farnesyl diphosphate + NADPH ⇌ 2 diphosphate(3-) + squalene + NADP(+)  (intracellular)
   Genes: Cyan8802_0519 or MetaCyc_GJC3_522_MONOMER

17. MNXR21508_i, EC 1.3.1.10
   H(+) + an enoylglutaryl-[acp] methyl ester + NADPH ⇌ a glutaryl-[acp] methyl ester + NADP(+)  (intracellular)

18. MNXR37413_i, EC 2.3.1.41
   a 3-oxo-pimelyl-[acp] methyl ester + CO(2) + holo-[acyl-carrier protein] ⇌ a glutaryl-[acp] methyl ester + a malonyl-[acp]  (intracellular)

19. MNXR62388_i, EC 2.3.1.180
   a 3-oxo-glutaryl-[acp] methyl ester + CoA + CO(2) ⇌ a malonyl-[acp] + malonyl-CoA methyl ester  (intracellular)

20. MNXR36778_i, EC 2.3.1.179
   a 3-oxo-cis-vaccenoyl-[acp] + CO(2) + holo-[acyl-carrier protein] ⇌ a palmitoleoyl-[acp] + a malonyl-[acp]  (intracellular)

21. MNXR20971_i, EC 1.3.1.10
   H(+) + a trans-Δ3-cis-Δ9-hexadecenoyl-[acp] + NADPH ⇌ NADP(+) + a palmitoleoyl-[acp]  (intracellular)

22. MNXR63514_i, EC 1.14.99.-
   2 H2O + a palmitoleoyl-[acp] + an oxidized electron acceptor ⇌ AH2 + dioxygen + a palmitoyl-[acp]  (intracellular)

23. succinate:acceptor oxidoreductase, EC 1.3.99.1
   AH2 + fumarate(2-) ⇌ succinate(2-) + an oxidized electron acceptor  (intracellular)
   Genes: Cyan8802_0404 or Cyan8802_1882 or MetaCyc_GJC3_406_MONOMER

24. MNXR57578_i, EC 4.1.99.19
   2 H(+) + 2-iminoacetate + 5'-deoxyadenosine + L-methionine zwitterion + 4-methylphenol + an oxidized electron acceptor ⇌ S-adenosyl-L-methionine + AH2 + L-tyrosine zwitterion  (intracellular)

25. NADH:acceptor oxidoreductase, EC 1.6.99.3, 1.6.99.5
   H(+) + NADH(2-) + an oxidized electron acceptor ⇌ AH2 + NAD(+)  (intracellular)
   Genes: MetaCyc_GJC3_1046_MONOMER or MetaCyc_GJC3_1047_MONOMER or MetaCyc_GJC3_1048_MONOMER or MetaCyc_GJC3_1074_MONOMER or MetaCyc_GJC3_1076_MONOMER or MetaCyc_GJC3_3730_MONOMER or MetaCyc_GJC3_95_MONOMER or MetaCyc_GJC3_1045_MONOMER or MetaCyc_GJC3_1075_MONOMER or MetaCyc_GJC3_1629_MONOMER or MetaCyc_GJC3_2075_MONOMER or MetaCyc_GJC3_4111_MONOMER or MetaCyc_GJC3_4359_MONOMER

26. MNXR63289_i
   H(+) + 2-acetyllactate + an oxidized electron acceptor ⇌ CO(2) + butane-2,3-dione + AH2  (intracellular)

27. MNXR62055_i, EC 1.14.-.-
   H2O + 3-demethylubiquinol-8 + an oxidized electron acceptor ⇌ 5-methoxy-2-methyl-3-octaprenylhydroquinone + AH2 + dioxygen  (intracellular)
   Genes: MetaCyc_GJC3_1541_MONOMER

28. MNXR36762_i, EC 2.1.1.201
   H(+) + 5-methoxy-2-methyl-3-octaprenylhydroquinone + S-adenosyl-L-homocysteine ⇌ S-adenosyl-L-methionine + 6-methoxy-2-octaprenylhydroquinone  (intracellular)
   Genes: MetaCyc_GJC3_3649_MONOMER

29. MNXR36761_i, EC 1.14.13.-
   H2O + NADP(+) + 6-methoxy-2-octaprenylhydroquinone ⇌ H(+) + 2-methoxy-6-(all-trans-octaprenyl)phenol + dioxygen + NADPH  (intracellular)
   Genes: MetaCyc_GJC3_1541_MONOMER

30. MNXR23444_i, EC 1.14.99.40
   H(+) + NADH(2-) + FMNH2 + dioxygen ⇌ 5,6-dimethylbenzimidazole + D-erythrose 4-phosphate(2-) + unknown + NAD(+)  (intracellular)

31. 2-Propyn-1-al:NAD+ oxidoreductase, EC 1.2.1.3
   H2O + prop-2-ynal + NAD(+) ⇌ 2 H(+) + NADH(2-) + propynoate  (intracellular)
   Genes: Cyan8802_0334 or Cyan8802_1556

32. pyruvate:NAD+ 2-oxidoreductase (CoA-acetylating), EC 1.2.1.-, 1.2.1.51, 1.2.4.1, 1.8.1.4, 2.3.1.12
   CoA + pyruvate + NAD(+) ⇌ NADH(2-) + CO(2) + acetyl-CoA(4-)  (intracellular)
   Genes: Cyan8802_1261 or Cyan8802_3213 or Cyan8802_3968 or Cyan8802_4191 or MetaCyc_GJC3_4015_MONOMER

33. Acetyl-CoA:carbon-dioxide ligase (ADP-forming), EC 6.4.1.2
   acetyl-CoA(4-) + Carboxybiotin-carboxyl-carrier protein ⇌ malonyl-CoA(5-) + Holo-[carboxylase]  (intracellular)
   Genes: Cyan8802_0197 or Cyan8802_0565 or Cyan8802_0937 or Cyan8802_1455

34. biotin-carboxyl-carrier-protein:carbon-dioxide ligase (ADP-forming), EC 6.3.4.14
   ATP + bicarbonate + Holo-[carboxylase] ⇌ Carboxybiotin-carboxyl-carrier protein + ADP + phosphate  (intracellular)
   Genes: Cyan8802_1455 or Cyan8802_0197 or Cyan8802_0565 or Cyan8802_0937

35. Tetrahydrosarcinapterin + Acetyl-CoA <=> 5-Methyl-H4SPT + CoA + CO, EC 2.3.1.-
   5,6,7,8-tetrahydrosarcinapterin + acetyl-CoA(4-) ⇌ 5-methyltetrahydrosarcinapterin(4-) + CoA + carbon monoxide(1+)  (intracellular)
   Genes: Cyan8802_0377 or Cyan8802_0379

36. MNXR63000_i
   H(+) + CoA + H2O + N-acetylglutaminylglutamine ⇌ acetyl-CoA(4-) + 2 L-glutamine zwitterion  (intracellular)

37. MNXR61853_i, EC 2.3.1.169
   CoA + a [methyl-Co(III) corrinoid Fe-S protein] + carbon monoxide ⇌ acetyl-CoA(4-) + a [Co(I) corrinoid Fe-S protein]  (intracellular)
   Genes: MetaCyc_GJC3_2627_MONOMER

38. MNXR61852_i, EC 6.4.1.2
   H(+) + ADP + phosphate + malonyl-CoA ⇌ acetyl-CoA(4-) + ATP + bicarbonate  (intracellular)
   Genes: MetaCyc_GJC3_198_MONOMER or MetaCyc_GJC3_568_MONOMER or MetaCyc_GJC3_1464_MONOMER or MetaCyc_GJC3_943_MONOMER

39. MNXR6776_i, EC 4.1.1.31
   oxaloacetate + phosphate ⇌ bicarbonate + phosphoenolpyruvate  (intracellular)
   Genes: MetaCyc_GJC3_2670_MONOMER

40. MNXR20175_i, EC 6.3.4.14
   H(+) + a carboxylated-biotinylated [BCCP dimer] + ADP + phosphate ⇌ ATP + bicarbonate + a biotinylated [BCCP dimer]  (intracellular)
   Genes: MetaCyc_GJC3_1464_MONOMER

41. R07641, EC 6.3.4.16, 6.3.5.5
   2 H(+) + carbamoyl phosphate(2-) + 2 ADP + phosphate ⇌ NH4(+) + 2 ATP + bicarbonate  (intracellular)
   Genes: MetaCyc_GJC3_392_MONOMER or MetaCyc_GJC3_648_MONOMER

42. Monocarboxylic acid amide amidohydrolase, EC 3.5.1.4
   H2O + monocarboxylic acid amide ⇌ H(+) + NH4(+) + fatty acid anion  (intracellular)
   Genes: MetaCyc_GJC3_1412_MONOMER

43. Carboxylic-ester hydrolase, EC 3.1.1.1
   H(+) + fatty acid anion + a primary alcohol ⇌ carboxylic ester + H2O  (intracellular)
   Genes: MetaCyc_GJC3_1960_MONOMER or MetaCyc_GJC3_2637_MONOMER or MetaCyc_GJC3_2722_MONOMER or MetaCyc_GJC3_4538_MONOMER

44. MNXR61872_i, EC 3.5.1.14
   H2O + an N-acylated aliphatic-L-amino acid ⇌ fatty acid anion + an aliphatic L-amino acid  (intracellular)
   Genes: MetaCyc_GJC3_1213_MONOMER or MetaCyc_GJC3_4480_MONOMER

45. Acyl phosphate phosphohydrolase, EC 3.6.1.7
   H(+) + fatty acid anion + phosphate ⇌ acyl monophosphate + H2O  (intracellular)
   Genes: MetaCyc_GJC3_3179_MONOMER

46. N-Acyl-L-aspartate amidohydrolase, EC 3.5.1.15
   H2O + N-acyl-L-aspartic acid ⇌ L-aspartate(1-) + fatty acid anion  (intracellular)
   Genes: MetaCyc_GJC3_372_MONOMER

47. aldehyde:NADP+ oxidoreductase, EC 1.2.1.4, 1.2.1.5
   H2O + aldehyde + NADP(+) ⇌ 2 H(+) + NADPH + fatty acid anion  (intracellular)
   Genes: MetaCyc_GJC3_335_MONOMER or MetaCyc_GJC3_4258_MONOMER

48. MNXR63417_i, EC 3.1.2.14
   H2O + acyl-[acyl-carrier protein] ⇌ fatty acid anion + holo-[acyl-carrier protein]  (intracellular)
   Genes: MetaCyc_GJC3_3131_MONOMER

49. MNXR38093_i, EC 2.3.1.191
   H(+) + UDP-2,3-bis(3-hydroxytetradecanoyl)-D-glucosamine(2-) + holo-[acyl-carrier protein] ⇌ UDP-3-O-[(3R)-3-hydroxytetradecanoyl]-D-glucosamine(1-) + an (3R)-3-hydroxymyristoyl-[acp]  (intracellular)
   Genes: MetaCyc_GJC3_1552_MONOMER

50. MNXR23878_i, EC 1.1.1.100
   H(+) + NADPH + a 3-oxo-myristoyl-[acp] ⇌ NADP(+) + an (3R)-3-hydroxymyristoyl-[acp]  (intracellular)
   Genes: MetaCyc_GJC3_4375_MONOMER

51. MNXR23879_i, EC 4.2.1.59
   H2O + a trans tetradec-2-enoyl-[acp] ⇌ an (3R)-3-hydroxymyristoyl-[acp]  (intracellular)
   Genes: MetaCyc_GJC3_1988_MONOMER

52. MNXR38095_i, EC 2.3.1.129
   UDP-N-acetyl-alpha-D-glucosamine(2-) + an (3R)-3-hydroxymyristoyl-[acp] ⇌ UDP-3-O-[(3R)-3-hydroxytetradecanoyl]-N-acetyl-alpha-D-glucosamine + holo-[acyl-carrier protein]  (intracellular)
   Genes: MetaCyc_GJC3_1692_MONOMER

53. acyl-ACP:1-acyl-sn-glycerol-3-phosphate 2-O-acyltransferase, EC 2.3.1.51
   a 1,2-diacylglycerol-3-phosphate + holo-[acyl-carrier protein] ⇌ 1-acyl-sn-glycerol 3-phosphate + acyl-[acyl-carrier protein]  (intracellular)
   Genes: MetaCyc_GJC3_1312_MONOMER

54. MNXR63931_i, EC 2.3.1.51
   a 1,2-diacylglycerol-3-phosphate + holo-[acyl-carrier protein] ⇌ 1-acyl-sn-glycerol 3-phosphate + a 2,3,4-saturated fatty acyl-[acp]  (intracellular)

55. acyl-ACP:sn-glycerol-3-phosphate 1-O-acyltransferase, EC 2.3.1.15
   sn-glycerol 3-phosphate(2-) + acyl-[acyl-carrier protein] ⇌ 1-acyl-sn-glycerol 3-phosphate + holo-[acyl-carrier protein]  (intracellular)
   Genes: MetaCyc_GJC3_1846_MONOMER

56. MNXR38007_i, EC 2.3.1.51
   1-palmitoyl-sn-glycerol 3-phosphate + a palmitoyl-[acp] ⇌ dipalmitoyl phosphatidate + holo-[acyl-carrier protein]  (intracellular)

57. MNXR37790_i
   a 3-oxo-petroslinoyl-[acp] + CO(2) + holo-[acyl-carrier protein] ⇌ a Δ4-hexadecenoyl-[acp] + a malonyl-[acp]  (intracellular)

58. MNXR37931_i
   a cis-Δ3-decenoyl-[acp] + a malonyl-[acp] ⇌ a 3-oxo-cis-Δ5-dodecenoyl-[acp] + CO(2) + holo-[acyl-carrier protein]  (intracellular)

59. MNXR24130_i, EC 1.1.1.100
   H(+) + a 3-oxo-cis-Δ5-dodecenoyl-[acp] + NADPH ⇌ a 3R-hydroxy cis Δ5-dodecenoyl-[acp] + NADP(+)  (intracellular)
   Genes: MetaCyc_GJC3_4375_MONOMER

60. MNXR24131_i, EC 4.2.1.59
   a trans-Δ3-cis-Δ5-dodecenoyl-[acp] + H2O ⇌ a 3R-hydroxy cis Δ5-dodecenoyl-[acp]  (intracellular)

61. Ferredoxin:NADP+ oxidoreductase, EC 1.18.1.2
   H(+) + 2 reduced ferredoxin + NADP(+) ⇌ 2 oxidized ferredoxin + NADPH  (intracellular)

62. ferredoxin:thioredoxin disulfide oxidoreductase, EC 1.8.7.2
   thioredoxin + 2 oxidized ferredoxin ⇌ thioredoxin disulfide + 2 reduced ferredoxin  (intracellular)
   Genes: MetaCyc_GJC3_1032_MONOMER or MetaCyc_GJC3_1559_MONOMER

63. L-glutamate:ferredoxin oxidoreductase (deaminating), EC 1.4.7.1
   3 H(+) + NH4(+) + 2 reduced ferredoxin + 2-oxoglutarate ⇌ 2 oxidized ferredoxin + H2O + L-glutamate  (intracellular)
   Genes: MetaCyc_GJC3_3828_MONOMER

64. plastocyanin:ferredoxin oxidoreductase (light-dependent), EC 1.97.1.12
   reduced ferredoxin + an oxidized plastocyanin ⇌ oxidized ferredoxin + hnu + a reduced plastocyanin  (intracellular)
   Genes: MetaCyc_GJC3_389_MONOMER or MetaCyc_GJC3_1316_MONOMER

65. MNXR26753_i, EC 1.10.3.9
   2 plastoquinol-9 + dioxygen ⇌ 2 plastoquinone-9 + 2 H2O + 4 hnu  (intracellular)
   Genes: MetaCyc_GJC3_54_MONOMER or MetaCyc_GJC3_1680_MONOMER or MetaCyc_GJC3_2000_MONOMER or MetaCyc_GJC3_2168_MONOMER or MetaCyc_GJC3_2672_MONOMER or MetaCyc_GJC3_2949_MONOMER or MetaCyc_GJC3_3046_MONOMER

66. Plastoquinol:oxidized-plastocyanin oxidoreductase, EC 1.10.9.1, 1.10.99.1
   2 H(+) + plastoquinol-9 + 2 an oxidized plastocyanin ⇌ 4 H(+) + plastoquinone-9 + 2 a reduced plastocyanin  (intracellular)

67. MNXR22015_i, EC 1.3.5.5
   plastoquinol-9 + 9,9',15-tri-cis-zeta-carotene ⇌ plastoquinone-9 + 15,9'-di-cis-phytofluene  (intracellular)
   Genes: MetaCyc_GJC3_309_MONOMER

68. MNXR22014_i, EC 1.3.5.5
   plastoquinol-9 + 15,9'-di-cis-phytofluene ⇌ plastoquinone-9 + 15-cis-phytoene  (intracellular)
   Genes: MetaCyc_GJC3_309_MONOMER

69. MNXR21412_i, EC 1.3.5.5
   2 plastoquinol-9 + 9,9',15-tri-cis-zeta-carotene ⇌ 2 plastoquinone-9 + 15-cis-phytoene  (intracellular)
   Genes: MetaCyc_GJC3_309_MONOMER

70. MNXR62581_i, EC 1.6.5.2
   H(+) + plastoquinone-9 + NADPH ⇌ plastoquinol-9 + NADP(+)  (intracellular)
   Genes: MetaCyc_GJC3_1628_MONOMER or MetaCyc_GJC3_2596_MONOMER or MetaCyc_GJC3_3933_MONOMER or MetaCyc_GJC3_4361_MONOMER or MetaCyc_GJC3_4500_MONOMER

71. MNXR22520_i, EC 2.1.1.-
   H(+) + plastoquinol-9 + S-adenosyl-L-homocysteine ⇌ S-adenosyl-L-methionine + 2-methyl-6-solanyl-1,4-benzoquinol  (intracellular)
   Genes: MetaCyc_GJC3_336_MONOMER

72. MNXR37623_i
   H2O + 2-methyl-6-solanyl-1,4-benzoquinol ⇌ 5 H(+) + nonaprenyl-4-hydroxybenzoate  (intracellular)

73. MNXR61481_i, EC 2.1.1.113
   H(+) + S-adenosyl-L-homocysteine + a DNA-N4-methylcytosine ⇌ DNA-Cytosines + S-adenosyl-L-methionine  (intracellular)
   Genes: MetaCyc_GJC3_3869_MONOMER

74. MNXR62389_i, EC 2.1.1.197
   S-adenosyl-L-homocysteine + malonyl-CoA methyl ester ⇌ S-adenosyl-L-methionine + malonyl-CoA  (intracellular)

75. MNXR63875_i, EC 6.4.1.2
   a biotinylated [BCCP dimer] + malonyl-CoA ⇌ a carboxylated-biotinylated [BCCP dimer] + acetyl-CoA(4-)  (intracellular)
   Genes: MetaCyc_GJC3_198_MONOMER or MetaCyc_GJC3_943_MONOMER

76. MNXR24111_i, EC 2.3.1.12
   CoA + a [pyruvate dehydrogenase E2 protein] N6-S-acetyldihydrolipoyl-L-lysine ⇌ a [pyruvate dehydrogenase E2 protein] N6-dihydrolipoyl-L-lysine + acetyl-CoA(4-)  (intracellular)

77. MNXR24110_i, EC 1.8.1.4
   H(+) + NADH(2-) + a [pyruvate dehydrogenase E2 protein] N6-lipoyl-L-lysine ⇌ a [pyruvate dehydrogenase E2 protein] N6-dihydrolipoyl-L-lysine + NAD(+)  (intracellular)

78. 2-Oxoglutarate dehydrogenase complex, EC 1.2.1.52, 1.2.4.2, 1.8.1.4, 2.3.1.61
   CoA + 2-oxoglutarate + NAD(+) ⇌ NADH(2-) + CO(2) + succinyl-CoA(5-)  (intracellular)
   Genes: Cyan8802_3968

79. 2-oxoglutarate:[dihydrolipoyllysine-residue succinyltransferase]-lipoyllysine 2-oxidoreductase (decarboxylating, acceptor-succinylating), EC 1.2.4.2
   2 H(+) + 2-oxoglutarate + Enzyme N6-(lipoyl)lysine ⇌ CO(2) + [Dihydrolipoyllysine-residue succinyltransferase] S-succinyldihydrolipoyllysine  (intracellular)
   Genes: Cyan8802_3968

80. RXN-13158.c, EC 1.1.1.85
   NAD(+) + (2R,3S)-3-isopropylmalate(2-) ⇌ NADH(2-) + CO(2) + 4-methyl-2-oxopentanoate  (intracellular)
   Genes: Cyan8802_0347 or MetaCyc_GJC3_348_MONOMER

81. MNXR55224_i, EC 2.5.1.74
   H(+) + 1,4-dihydroxy-2-naphthoate + all-trans-Octaprenyl diphosphate ⇌ diphosphate(3-) + CO(2) + 2-demethylmenaquinol-8  (intracellular)
   Genes: MetaCyc_GJC3_1557_MONOMER

82. MNXR710_i, EC 2.1.1.163
   H(+) + S-adenosyl-L-homocysteine + menaquinol-8 ⇌ S-adenosyl-L-methionine + 2-demethylmenaquinol-8  (intracellular)
   Genes: MetaCyc_GJC3_3649_MONOMER

83. MNXR24845_i, EC 2.1.1.33
   S-adenosyl-L-homocysteine + N7-methylguanine46 in tRNA ⇌ guanine46 in tRNA + S-adenosyl-L-methionine  (intracellular)
   Genes: MetaCyc_GJC3_3922_MONOMER

84. MNXR37816_i, EC 2.1.1.131
   H(+) + S-adenosyl-L-methionine + cobalt-precorrin-3 ⇌ S-adenosyl-L-homocysteine + cobalt-precorrin-4  (intracellular)
   Genes: MetaCyc_GJC3_21_MONOMER or MetaCyc_GJC3_2507_MONOMER

85. MNXR37817_i, EC 2.1.1.133
   S-adenosyl-L-homocysteine + cobalt-precorrin-5A ⇌ S-adenosyl-L-methionine + cobalt-precorrin-4  (intracellular)
   Genes: MetaCyc_GJC3_4355_MONOMER

86. MNXR36765_i, EC 2.1.1.131
   2 H(+) + precorrin-4(8-) + S-adenosyl-L-homocysteine ⇌ S-adenosyl-L-methionine + precorrin-3B  (intracellular)
   Genes: MetaCyc_GJC3_2507_MONOMER

87. MNXR37261_i, EC 1.14.13.83
   H2O + NAD(+) + precorrin-3B ⇌ H(+) + NADH(2-) + precorrin-3A(7-) + dioxygen  (intracellular)

88. L-Histidinol:NAD+ oxidoreductase, EC 1.1.1.23
   3 H(+) + 2 NADH(2-) + L-histidine zwitterion ⇌ L-histidinol(1+) + H2O + 2 NAD(+)  (intracellular)
   Genes: Cyan8802_0200 or Cyan8802_3453 or MetaCyc_GJC3_201_MONOMER or MetaCyc_GJC3_3486_MONOMER

89. MNXR61938_i, EC 6.5.1.2
   DNA + NAD(+) + (deoxynucleotides)(m) ⇌ AMP + beta-nicotinamide D-ribonucleotide + (deoxynucleotides)(m)  (intracellular)
   Genes: MetaCyc_GJC3_2721_MONOMER

90. MNXR23954_i, EC 1.3.1.9
   H(+) + NADH(2-) + a trans hexadecenoyl-[acp] ⇌ a palmitoyl-[acp] + NAD(+)  (intracellular)

91. MNXR63788_i, EC 2.3.1.41
   H(+) + a palmitoyl-[acp] + malonyl-CoA ⇌ a 3-oxo-stearoyl-[acp] + CoA + CO(2)  (intracellular)
   Genes: MetaCyc_GJC3_3123_MONOMER or MetaCyc_GJC3_3128_MONOMER

92. MNXR23932_i, EC 1.1.1.100
   H(+) + a 3-oxo-stearoyl-[acp] + NADPH ⇌ a (R)-3-hydroxystearoyl-[acp] + NADP(+)  (intracellular)

93. MNXR23933_i, EC 4.2.1.59
   a trans-octadec-2-enoyl-[acp] + H2O ⇌ a (R)-3-hydroxystearoyl-[acp]  (intracellular)

94. S-(hydroxymethyl)glutathione:NADP+ oxidoreductase, EC 1.1.1.284
   H(+) + NADPH + S-formylglutathionate(1-) ⇌ S-(hydroxymethyl)glutathione(1-) + NADP(+)  (intracellular)
   Genes: MetaCyc_GJC3_2549_MONOMER

95. MNXR3146_i, EC 1.1.1.86
   H(+) + (S)-2-hydroxy-2-ethyl-3-oxobutanoate + NADPH ⇌ (2R,3R)-2,3-dihydroxy-3-methylpentanoate + NADP(+)  (intracellular)
   Genes: MetaCyc_GJC3_1026_MONOMER

96. MNXR37828_i, EC 1.14.13.-
   3 H(+) + NADP(+) + divinyl protochlorophyllide a ⇌ NADPH + 131-oxo-magnesium-protoporphyrin IX 13-monomethyl ester  (intracellular)

97. MNXR37827_i, EC 1.14.13.-
   3 H(+) + NADP(+) + 131-oxo-magnesium-protoporphyrin IX 13-monomethyl ester ⇌ NADPH + 131-hydroxy-magnesium-protoporphyrin IX 13-monomethyl ester  (intracellular)

98. MNXR52397_i, EC 1.14.13.-
   H2O + NADPH + magnesium-protoporphyrin IX 13-monomethyl ester ⇌ 3 H(+) + NADP(+) + 131-hydroxy-magnesium-protoporphyrin IX 13-monomethyl ester  (intracellular)

99. MNXR62701_i
   H(+) + NADPH + selenodiglutathione(2-) ⇌ H(+) + NADP(+) + glutathione + glutathioselenol(1-)  (intracellular)

100. MNXR62703_i
   H(+) + NADPH + glutathioselenol(1-) ⇌ NADP(+) + glutathione + hydrogen selenide  (intracellular)

101. MNXR20655_i, EC 1.8.4.-
   2 glutathione + an oxidized glutaredoxin ⇌ glutathione disulfide(2-) + a reduced glutaredoxin  (intracellular)

102. MNXR24028_i, EC 1.20.4.1
   H2O + arsenite(1-) + an oxidized glutaredoxin ⇌ a reduced glutaredoxin + arsenate(2-)  (intracellular)
   Genes: MetaCyc_GJC3_608_MONOMER or MetaCyc_GJC3_3414_MONOMER

103. MNXR62674_i, EC 1.8.4.9
   3 H(+) + selenous acid + AMP + glutathione disulfide(2-) ⇌ 2 H(+) + adenosine 5'-phosphoselenate + 2 glutathione  (intracellular)

104. MNXR63158_i, EC 2.5.1.18
   glutathione + 4-hydroxynon-2-enal ⇌ 4-hydroxy-2-nonenal-glutathione conjugate  (intracellular)
   Genes: MetaCyc_GJC3_2195_MONOMER or MetaCyc_GJC3_3240_MONOMER or MetaCyc_GJC3_3845_MONOMER

105. MNXR20437_i, EC 2.5.1.18
   glutathione + RX ⇌ HX + a glutathione-toxin conjugate  (intracellular)
   Genes: MetaCyc_GJC3_2195_MONOMER or MetaCyc_GJC3_3240_MONOMER or MetaCyc_GJC3_3845_MONOMER

106. MNXR61974_i, EC 2.5.1.18
   H(+) + 2,4-dinitrophenyl-S-glutathione + Cl(-) ⇌ 1-chloro-2,4-dinitrobenzene + glutathione  (intracellular)
   Genes: MetaCyc_GJC3_2195_MONOMER or MetaCyc_GJC3_3240_MONOMER or MetaCyc_GJC3_3845_MONOMER

107. MNXR23095_i
   glutathione + intracellular S0 ⇌ S-sulfanylglutathionate(1-)  (intracellular)

108. MNXR37333_i
   2 H(+) + 2 S-sulfanylglutathionate(1-) ⇌ bisorganyltrisulfane + hydrogen sulfide  (intracellular)

109. MNXR37478_i
   a DsrC protein with an intramolecular disulfide bond + hydrogen sulfide ⇌ [DsrC] persulfide  (intracellular)

110. MNXR21810_i
   a DsrEFH complex + [DsrC] persulfide ⇌ [DsrEFH complex] persulfide + a DsrC sulfur carrier protein  (intracellular)

111. MNXR37480_i
   a DsrEFH complex + a perthiol ⇌ [DsrEFH complex] persulfide + holo-[acyl-carrier protein]  (intracellular)

112. MNXR37479_i
   intracellular S0 + holo-[acyl-carrier protein] ⇌ a perthiol + intracellular S0  (intracellular)

113. MNXR47463_i, EC 2.3.1.41
   CO(2) + an acetoacetyl-[acp] + holo-[acyl-carrier protein] ⇌ acetyl-[acyl-carrier protein] + a malonyl-[acp]  (intracellular)
   Genes: MetaCyc_GJC3_1214_MONOMER or MetaCyc_GJC3_1845_MONOMER or MetaCyc_GJC3_2897_MONOMER or MetaCyc_GJC3_3123_MONOMER or MetaCyc_GJC3_3128_MONOMER

114. MNXR61508_i, EC 2.3.1.41
   CO(2) + a 3-oxoacyl-[acp] + holo-[acyl-carrier protein] ⇌ a malonyl-[acp] + acyl-[acyl-carrier protein]  (intracellular)
   Genes: MetaCyc_GJC3_3123_MONOMER or MetaCyc_GJC3_3128_MONOMER

115. MNXR64038_i, EC 2.3.1.41
   a cis-docos-3-enoyl-[acp] + a malonyl-[acp] ⇌ a cis-delta5-3-oxo-C24:1-[acp] + CO(2) + holo-[acyl-carrier protein]  (intracellular)

116. MNXR64080_i, EC 1.1.1.100
   H(+) + a cis-delta5-3-oxo-C24:1-[acp] + NADPH ⇌ a cis-delta5-3-hydroxyC24:1-[acp] + NADP(+)  (intracellular)

117. magnesium-protoporphyrin IX monomethyl ester (oxidative) cyclase, EC 1.14.13.81
   5 H2O + 3 NADP(+) + divinyl protochlorophyllide a ⇌ 3 H(+) + 3 dioxygen + 3 NADPH + magnesium-protoporphyrin IX 13-monomethyl ester  (intracellular)
   Genes: MetaCyc_GJC3_2329_MONOMER or MetaCyc_GJC3_3803_MONOMER

118. RXN-13991
   a 7,8-dihydroxy-long-chain acyl-[acp]: + dioxygen + a reduced flavodoxin ⇌ 7-oxoheptanoyl-[acyl-carrier-protein]: + an n-alkanal + 2 H2O + an oxidized flavodoxin  (intracellular)

119. RXN-13834
   acyl-[acyl-carrier protein] + 2 a reduced flavodoxin + 3 dioxygen ⇌ a pimelyl-[acp] + an n-alkanal + 2 an oxidized flavodoxin + 3 H2O + H(+)  (intracellular)

120. MNXR37414_i, EC 2.3.1.47
   H(+) + a pimelyl-[acp] + L-alanine zwitterion ⇌ 8-amino-7-oxononanoic acid zwitterion + CO(2) + holo-[acyl-carrier protein]  (intracellular)
   Genes: MetaCyc_GJC3_65_MONOMER

121. MNXR64047_i, EC 2.3.1.41
   a cis-delta13-C32:1-[acp] + a malonyl-[acp] ⇌ a cis-delta15-3-oxo-C34:1-[acp] + CO(2) + holo-[acyl-carrier protein]  (intracellular)

122. MNXR64051_i, EC 1.1.1.100
   H(+) + a cis-delta15-3-oxo-C34:1-[acp] + NADPH ⇌ a cis-delta15-3-hydroxyC34:1-[acp] + NADP(+)  (intracellular)
   Genes: MetaCyc_GJC3_4375_MONOMER

123. MNXR63718_i
   2 H(+) + 2 NADP(+) + 4 e(-) ⇌ 2 NADPH  (intracellular)
   Genes: MetaCyc_GJC3_389_MONOMER or MetaCyc_GJC3_1316_MONOMER

124. MNXR24265_i, EC 1.6.5.-
   3 H(+) + methyl-1,4-benzoquinone + NADPH ⇌ methyl-1,4-benzoquinol + NADP(+)  (intracellular)
   Genes: MetaCyc_GJC3_1628_MONOMER or MetaCyc_GJC3_2596_MONOMER or MetaCyc_GJC3_3933_MONOMER or MetaCyc_GJC3_4361_MONOMER or MetaCyc_GJC3_4500_MONOMER

125. MNXR32099_i, EC 1.3.1.54
   H(+) + NADPH + precorrin-6A ⇌ NADP(+) + precorrin-6B  (intracellular)

126. NADPH:quinone oxidoreductase, EC 1.6.5.10, 1.6.5.2
   H(+) + a quinone + NADPH ⇌ a quinol + NADP(+)  (intracellular)
   Genes: MetaCyc_GJC3_1628_MONOMER or MetaCyc_GJC3_2596_MONOMER or MetaCyc_GJC3_3933_MONOMER or MetaCyc_GJC3_4361_MONOMER or MetaCyc_GJC3_4500_MONOMER

127. MNXR37177_i, EC 1.1.5.4
   a quinone + (S)-malate ⇌ a quinol + oxaloacetate  (intracellular)
   Genes: MetaCyc_GJC3_542_MONOMER

128. MNXR52452_i, EC 1.1.5.4
   a menaquinol + oxaloacetate ⇌ a menaquinone + (S)-malate  (intracellular)

129. MNXR63934_i, EC 1.3.5.3
   protoporphyrinogen(2-) + 3 a menaquinone ⇌ 3 a menaquinol + Protoporphyrin  (intracellular)

130. MNXR52112_i, EC 1.3.5.4
   succinate(2-) + a menaquinone ⇌ a menaquinol + fumarate(2-)  (intracellular)
   Genes: MetaCyc_GJC3_1894_MONOMER

131. MNXR63898_i, EC 1.12.99.6
   2 H(+) + H2 + a menaquinone ⇌ 2 H(+) + a menaquinol  (intracellular)
   Genes: MetaCyc_GJC3_92_MONOMER or MetaCyc_GJC3_2931_MONOMER

132. MNXR22505_i, EC 4.3.2.1
   L-canavanine + fumarate(2-) ⇌ canavaninosuccinate  (intracellular)
   Genes: MetaCyc_GJC3_3759_MONOMER

133. MNXR20784_i, EC 6.3.4.5
   H(+) + canavaninosuccinate + diphosphate(3-) + AMP ⇌ O-ureidohomoserine + ATP + L-aspartate(1-)  (intracellular)
   Genes: MetaCyc_GJC3_4498_MONOMER

134. MNXR62985_i, EC 6.3.2.29
   ATP + L-aspartate(1-) + cyanophycin primer ⇌ ADP + phosphate + cyanophycin primer-L-aspartate  (intracellular)
   Genes: MetaCyc_GJC3_993_MONOMER

135. MNXR62986_i, EC 6.3.2.30
   ATP + L-argininium(1+) + cyanophycin primer-L-aspartate ⇌ ADP + cyanophycin macromolecule + phosphate  (intracellular)
   Genes: MetaCyc_GJC3_993_MONOMER

136. MNXR61758_i, EC 3.4.15.6
   H2O + cyanophycin macromolecule ⇌ beta-L-aspartyl-L-arginine  (intracellular)
   Genes: MetaCyc_GJC3_992_MONOMER

137. MNXR61844_i, EC 6.3.2.30
   ADP + cyanophycin macromolecule + phosphate ⇌ [cyanophycin]-L-aspartate + ATP + L-argininium(1+)  (intracellular)
   Genes: MetaCyc_GJC3_993_MONOMER

138. MNXR61843_i, EC 6.3.2.29
   ATP + L-aspartate(1-) + cyanophycin macromolecule ⇌ [cyanophycin]-L-aspartate + ADP + phosphate  (intracellular)
   Genes: MetaCyc_GJC3_993_MONOMER

139. MNXR9564_i, EC 1.14.11.34
   H(+) + N(omega)-hydroxyarginine + CO(2) + succinate(2-) ⇌ 2-oxoglutarate + dioxygen + L-argininium(1+)  (intracellular)

140. MNXR61625_i
   CoA + 2-oxoglutarate + NAD(+) ⇌ NADH(2-) + CO(2) + succinyl-CoA  (intracellular)
   Genes: MetaCyc_GJC3_4015_MONOMER

141. MNXR63852_i, EC 2.3.1.61
   H(+) + a [2-oxoglutarate dehydrogenase E2 protein] N6-dihydrolipoyl-L-lysine + succinyl-CoA ⇌ CoA + a [2-oxoglutarate dehydrogenase E2 protein] N6-S-succinyldihydrolipoyl-L-lysine  (intracellular)

142. MNXR19607_i, EC 1.2.4.2
   2 H(+) + a [2-oxoglutarate dehydrogenase E2 protein] N6-lipoyl-L-lysine + 2-oxoglutarate ⇌ a [2-oxoglutarate dehydrogenase E2 protein] N6-S-succinyldihydrolipoyl-L-lysine + CO(2)  (intracellular)
   Genes: MetaCyc_GJC3_3994_MONOMER

143. MNXR62640_i, EC 2.5.1.3
   2 H(+) + 2-Methyl-4-amino-5-hydroxymethylpyrimidine diphosphate + 2-(2-carboxy-4-methylthiazol-5-yl)ethyl phosphate ⇌ diphosphate(3-) + CO(2) + thiamine(1+) monophosphate(2-)  (intracellular)
   Genes: MetaCyc_GJC3_2707_MONOMER

144. MNXR62641_i, EC 2.5.1.3
   2 H(+) + 2-Methyl-4-amino-5-hydroxymethylpyrimidine diphosphate + (R,Z)- 2-(2-carboxy-4-methylthiazol-5(2H)-ylidene)ethyl phosphate ⇌ diphosphate(3-) + CO(2) + thiamine(1+) monophosphate(2-)  (intracellular)
   Genes: MetaCyc_GJC3_2707_MONOMER

145. R03758, EC 1.1.1.103
   2 H(+) + L-2-amino-3-oxobutanoate ⇌ ammonioacetone + CO(2)  (intracellular)

146. MNXR20389_i, EC 1.4.4.2
   glycine + a [glycine-cleavage complex H protein] N6-lipoyl-L-lysine ⇌ a [glycine-cleavage complex H protein] N6-aminomethyldihydrolipoyl-L-lysine + CO(2)  (intracellular)
   Genes: MetaCyc_GJC3_3921_MONOMER or MetaCyc_GJC3_2580_MONOMER

147. MNXR20390_i, EC 2.1.2.10
   a [glycine-cleavage complex H protein] N6-aminomethyldihydrolipoyl-L-lysine + (6S)-5,6,7,8-tetrahydrofolate ⇌ a [glycine-cleavage complex H protein] N6-dihydrolipoyl-L-lysine + NH4(+) + (6R)-5,10-methylenetetrahydrofolate  (intracellular)
   Genes: MetaCyc_GJC3_3921_MONOMER

148. MNXR23378_i, EC 1.8.1.4
   H(+) + NADH(2-) + a [glycine-cleavage complex H protein] N6-lipoyl-L-lysine ⇌ a [glycine-cleavage complex H protein] N6-dihydrolipoyl-L-lysine + NAD(+)  (intracellular)
   Genes: MetaCyc_GJC3_3921_MONOMER or MetaCyc_GJC3_4015_MONOMER

149. MNXR23953_i, EC 1.3.1.9
   H(+) + NADH(2-) + a trans tetradec-2-enoyl-[acp] ⇌ a myristoyl-[acp] + NAD(+)  (intracellular)

150. MNXR37885_i, EC 2.3.1.41
   CO(2) + a 3-oxo-palmitoyl-[acp] + holo-[acyl-carrier protein] ⇌ a myristoyl-[acp] + a malonyl-[acp]  (intracellular)

151. MNXR63797_i, EC 2.3.1.41
   H(+) + a myristoyl-[acp] + malonyl-CoA ⇌ CoA + CO(2) + a 3-oxo-palmitoyl-[acp]  (intracellular)
   Genes: MetaCyc_GJC3_3123_MONOMER or MetaCyc_GJC3_3128_MONOMER

152. MNXR23882_i, EC 1.1.1.100
   H(+) + NADPH + a 3-oxo-palmitoyl-[acp] ⇌ an (R)-3-hydroxypalmitoyl-[acp] + NADP(+)  (intracellular)
   Genes: MetaCyc_GJC3_4375_MONOMER

153. MNXR20008_i, EC 4.2.1.59
   H2O + a trans hexadecenoyl-[acp] ⇌ an (R)-3-hydroxypalmitoyl-[acp]  (intracellular)

154. MNXR64075_i, EC 1.1.1.100
   H(+) + a cis,cis-delta11,23-3-oxo-C42:2-[acp] + NADPH ⇌ a cis,cis-delta11,23-3-hydroxyC42:2-[acp] + NADP(+)  (intracellular)
   Genes: MetaCyc_GJC3_4375_MONOMER

155. MNXR23874_i, EC 1.1.1.100
   H(+) + NADPH + a 3-oxo-dodecanoyl-[acp] ⇌ a (R)-3-hydroxydodecanoyl-[acp] + NADP(+)  (intracellular)
   Genes: MetaCyc_GJC3_4375_MONOMER

156. MNXR23875_i, EC 4.2.1.59
   H2O + a trans dodec-2-enoyl-[acp] ⇌ a (R)-3-hydroxydodecanoyl-[acp]  (intracellular)

157. MNXR64058_i, EC 1.1.1.100
   H(+) + a cis,cis-delta5,17-3-oxo-C36:2-[acp] + NADPH ⇌ a cis,cis-delta5,17-3-hydroxyC36:2[acp] + NADP(+)  (intracellular)
   Genes: MetaCyc_GJC3_4375_MONOMER

158. MNXR64025_i, EC 1.1.1.100
   H(+) + a cis,cis-delta17,35-3-oxo-C54:2-[acp] + NADPH ⇌ a cis,cis-delta17,35-3-hydroxyC54:2-[acp] + NADP(+)  (intracellular)
   Genes: MetaCyc_GJC3_4375_MONOMER

159. MNXR23871_i, EC 1.1.1.100
   H(+) + NADPH + a 3-oxo-decanoyl-[acp] ⇌ NADP(+) + an (R)-3-hydroxydecanoyl-[acp]  (intracellular)
   Genes: MetaCyc_GJC3_4375_MONOMER

160. MNXR20342_i, EC 4.2.1.59
   H2O + a trans-Δ2-decenoyl-[acp] ⇌ an (R)-3-hydroxydecanoyl-[acp]  (intracellular)

161. MNXR64037_i, EC 1.1.1.100
   H(+) + a cis,cis-delta9,21-3-oxo-C40:2-[acp] + NADPH ⇌ a cis,cis-delta9,21-3-hydroxyC40:2-[acp] + NADP(+)  (intracellular)
   Genes: MetaCyc_GJC3_4375_MONOMER

162. MNXR23868_i, EC 1.1.1.100
   H(+) + NADPH + a 3-oxo-octanoyl-[acp] ⇌ a (R)-3-hydroxyoctanoyl-[acp] + NADP(+)  (intracellular)
   Genes: MetaCyc_GJC3_4375_MONOMER

163. MNXR20007_i, EC 4.2.1.59
   H2O + a trans oct-2-enoyl-[acp] ⇌ a (R)-3-hydroxyoctanoyl-[acp]  (intracellular)

164. reduced-riboflavin:NADP+ oxidoreductase, EC 1.5.1.30, 1.5.1.41
   2 H(+) + riboflavin + NADPH ⇌ H(+) + reduced riboflavin + NADP(+)  (intracellular)
   Genes: MetaCyc_GJC3_1217_MONOMER